Pathway: Metabolic pathways - Massilia violaceinigra (part 4 of 4)
KEGG pathway mass01100
Organism: Massilia violaceinigra (Prokaryotes > Bacteria > Betaproteobacteria > Massilia)
Derived from the reference map by orthology, which does not show that the pathway is active here.
Only part of this genome's gene assignments is listed here.

Further reactions
* Hypoxanthine <=> Deoxyinosine. Deoxyinosine + Orthophosphate <=> Hypoxanthine + 2-Deoxy-D-ribose 1-phosphate (R02748, EC 2.4.2.1). Catalysed by purine-nucleoside phosphorylase: CR152_08335.
* 3-Methyl-2-oxobutanoic acid <=> L-Valine. L-Valine + Pyruvate <=> 3-Methyl-2-oxobutanoic acid + L-Alanine (R01215, EC 2.6.1.66). Catalysed by alanine-synthesizing transaminase: CR152_16550.
* D-Fructose <=> D-Fructose 6-phosphate. ATP + D-Fructose <=> ADP + D-Fructose 6-phosphate (R00760, EC 2.7.1.4). Catalysed by fructokinase: CR152_10345.
* D-Fructose 1-phosphate <=> Glycerone phosphate. D-Fructose 1-phosphate <=> Glycerone phosphate + D-Glyceraldehyde (R02568, EC 4.1.2.13). Catalysed by fructose-bisphosphate aldolase, class II: CR152_11160.
* alpha-D-Glucose <=> beta-D-Glucose (R01602, EC 5.1.3.3). Catalysed by aldose 1-epimerase: CR152_09600, CR152_16085, CR152_19425.
* beta-D-Glucose <=> beta-D-Glucose 6-phosphate. ATP + beta-D-Glucose <=> ADP + beta-D-Glucose 6-phosphate (R01600, EC 2.7.1.2). Catalysed by glucokinase: CR152_07725, CR152_08865, CR152_13790, CR152_13840.
* Cytidine <=> Uridine. Cytidine + H2O <=> Uridine + Ammonia (R01878, EC 3.5.4.5). Catalysed by cytidine deaminase: CR152_08360.
* dUTP <=> UTP. UTP + Formate <=> dUTP + CO2 + H2O (R11635, EC 1.1.98.6). Catalysed by ribonucleoside-triphosphate reductase (formate): CR152_22580.
* CTP <=> dCTP. CTP + Formate <=> dCTP + CO2 + H2O (R11636, EC 1.1.98.6). Catalysed by ribonucleoside-triphosphate reductase (formate): CR152_22580.
* L-Serine <=> Dehydroalanine. L-Serine <=> Dehydroalanine + H2O (R00590, EC 4.3.1.17). Catalysed by L-serine/L-threonine ammonia-lyase: CR152_17330.
* L-Serine <=> 5,10-Methylenetetrahydromethanopterin. L-Serine + 5,6,7,8-Tetrahydromethanopterin <=> 5,10-Methylenetetrahydromethanopterin + Glycine + H2O (R09099, EC 2.1.2.1). Catalysed by glycine hydroxymethyltransferase: glyA.
* Chitin <=> N-Acetyl-D-glucosamine. Chitin + H2O <=> N-Acetyl-D-glucosamine + Chitin (R01206, EC 3.2.1.14). Catalysed by chitinase: CR152_02300.
* Chitin <=> Chitobiose. Chitin + H2O <=> Chitobiose + Chitin (R02334, EC 3.2.1.14). Catalysed by chitinase: CR152_02300.
* alpha-D-Ribose 1-phosphate <=> D-Ribose 5-phosphate (R01057, EC 5.4.2.2). Catalysed by phosphoglucomutase: CR152_13780; phosphomannomutase / phosphoglucomutase: CR152_12610.
* UMP <=> UTP. UTP + H2O <=> UMP + Diphosphate (R00662, EC 3.6.1.-). Catalysed by UTP pyrophosphatase: CR152_29230.
* UMP <=> Uracil. UMP + Diphosphate <=> Uracil + 5-Phospho-alpha-D-ribose 1-diphosphate (R00966, EC 2.4.2.9). Catalysed by uracil phosphoribosyltransferase: CR152_24810; pyrimidine operon attenuation protein / uracil phosphoribosyltransferase: CR152_12555.
* Thiamin diphosphate <=> Thiamin monophosphate. Thiamin diphosphate + H2O <=> Thiamin monophosphate + Orthophosphate (R00615, EC 3.6.1.-). Catalysed by ribosome biogenesis GTPase / thiamine phosphate phosphatase: rsgA.
* 1-Phosphatidyl-D-myo-inositol <=> Inositol 1-phosphate. 1-Phosphatidyl-D-myo-inositol + H2O <=> Inositol 1-phosphate + 1,2-Diacyl-sn-glycerol (R03332, EC 3.1.4.3). Catalysed by phospholipase C: CR152_05870, CR152_23700, CR152_26730.
* Inositol 1-phosphate <=> myo-Inositol. Inositol 1-phosphate + H2O <=> myo-Inositol + Orthophosphate (R01185, EC 3.1.3.25). Catalysed by myo-inositol-1(or 4)-monophosphatase: CR152_29375.
* 2-Polyprenyl-6-methoxy-1,4-benzoquinone <=> 2-Polyprenyl-3-methyl-6-methoxy-1,4-benzoquinone. 2-Polyprenyl-6-methoxy-1,4-benzoquinone + S-Adenosyl-L-methionine <=> 2-Polyprenyl-3-methyl-6-methoxy-1,4-benzoquinone + S-Adenosyl-L-homocysteine (R08774). Catalysed by demethylmenaquinone methyltransferase / 2-methoxy-6-polyprenyl-1,4-benzoquinol methylase: CR152_05015.
* Links Ubiquinol and Ubiquinone. 2 Ubiquinol + Oxygen + 4 H+ <=> 2 Ubiquinone + 2 H2O + 4 H+ (R11325, EC 7.1.1.7). Catalysed by cytochrome bd ubiquinol oxidase subunit II: cydB (CR152_29210), cydB (CR152_31445).
* UDP-N-acetylmuramoyl-L-alanyl-D-glutamyl-6-carboxy-L-lysyl-D-alanyl-D-alanine <=> Undecaprenyl-diphospho-N-acetylmuramoyl-L-alanyl-D-glutamyl-meso-2,6-diaminopimeloyl-D-alanyl-D-alanine. UDP-N-acetylmuramoyl-L-alanyl-D-glutamyl-6-carboxy-L-lysyl-D-alanyl-D-alanine + di-trans,poly-cis-Undecaprenyl phosphate <=> UMP + Undecaprenyl-diphospho-N-acetylmuramoyl-L-alanyl-D-glutamyl-meso-2,6-diaminopimeloyl-D-alanyl-D-alanine (R05630, EC 2.7.8.13). Catalysed by phospho-N-acetylmuramoyl-pentapeptide-transferase: CR152_08015.
* Undecaprenyl-diphospho-N-acetylmuramoyl-L-alanyl-D-glutamyl-meso-2,6-diaminopimeloyl-D-alanyl-D-alanine <=> Undecaprenyl-diphospho-N-acetylmuramoyl-(N-acetylglucosamine)-L-alanyl-D-glutamyl-meso-2,6-diaminopimeloyl-D-alanyl-D-alanine. Undecaprenyl-diphospho-N-acetylmuramoyl-L-alanyl-D-glutamyl-meso-2,6-diaminopimeloyl-D-alanyl-D-alanine + UDP-N-acetyl-alpha-D-glucosamine <=> Undecaprenyl-diphospho-N-acetylmuramoyl-(N-acetylglucosamine)-L-alanyl-D-glutamyl-meso-2,6-diaminopimeloyl-D-alanyl-D-alanine + UDP (R05032, EC 2.4.1.227). Catalysed by UDP-N-acetylglucosamine--N-acetylmuramyl-(pentapeptide) pyrophosphoryl-undecaprenol N-acetylglucosamine transferase: murG (CR152_08030).
* Sucrose <=> D-Glucose + D-Fructose. Sucrose + H2O <=> D-Fructose + D-Glucose (R00801, EC 3.2.1.20). Catalysed by alpha-glucosidase: CR152_13835, CR152_16125.
* alpha,alpha-Trehalose <=> D-Glucose. alpha,alpha-Trehalose + Orthophosphate <=> D-Glucose + beta-D-Glucose 1-phosphate (R02727, EC 2.4.1.64). Catalysed by alpha,alpha-trehalose phosphorylase: CR152_03055.
* Cellobiose <=> D-Glucose. Cellobiose + H2O <=> 2 D-Glucose (R00306, EC 3.2.1.21). Catalysed by beta-glucosidase: CR152_30900; beta-glucosidase: CR152_19965.
* Cellulose <=> Cellodextrin. Cellulose + H2O <=> Cellulose + Cellodextrin (R11307, EC 3.2.1.4). Catalysed by endoglucanase: CR152_03005.
* Cellodextrin <=> Cellobiose. Cellodextrin + (n-2) H2O <=> (n-2) D-Glucose + Cellobiose (R02887, EC 3.2.1.21). Catalysed by beta-glucosidase: CR152_30900; beta-glucosidase: CR152_19965.
* Cellodextrin <=> Cellobiose (R11308, EC 3.2.1.4). Catalysed by endoglucanase: CR152_03005.
* beta-D-Glucoside <=> D-Glucose. beta-D-Glucoside + H2O <=> D-Glucose + ROH (R03527, EC 3.2.1.21). Catalysed by beta-glucosidase: CR152_30900; beta-glucosidase: CR152_19965.
* 5-Dehydro-4-deoxy-D-glucarate <=> 2,5-Dioxopentanoate. 5-Dehydro-4-deoxy-D-glucarate <=> 2,5-Dioxopentanoate + H2O + CO2 (R02279, EC 4.2.1.41). Catalysed by 5-dehydro-4-deoxyglucarate dehydratase: kdgD (CR152_10405).
* L-Arabinono-1,4-lactone <=> L-Arabinonate. L-Arabinono-1,4-lactone + H2O <=> L-Arabinonate (R02526, EC 3.1.1.15). Catalysed by L-arabinonolactonase: CR152_16090.
* Phenylacetyl-CoA <=> Phenylacetic acid. Phenylacetyl-CoA + H2O <=> Phenylacetic acid + CoA (R09840, EC 3.1.2.-). Catalysed by acyl-CoA thioesterase: paaD (CR152_12070).
* L-Formylkynurenine <=> Formylanthranilate. L-Formylkynurenine + H2O <=> Formylanthranilate + L-Alanine (R03936, EC 3.7.1.3). Catalysed by kynureninase: kynU.
* Anthranilate <=> L-Kynurenine. L-Kynurenine + H2O <=> Anthranilate + L-Alanine (R00987, EC 3.7.1.3). Catalysed by kynureninase: kynU.
* 3-Hydroxyanthranilate <=> Cinnavalininate. 2 3-Hydroxyanthranilate + 4 Oxygen <=> Cinnavalininate + 2 Superoxide + 2 Hydrogen peroxide + 2 H+ (R02670, EC 1.11.1.6). Catalysed by catalase: CR152_18625, CR152_22405.
* Nicotinate D-ribonucleotide <=> Nicotinate. Nicotinate D-ribonucleotide + Diphosphate + ADP + Orthophosphate <=> Nicotinate + 5-Phospho-alpha-D-ribose 1-diphosphate + ATP + H2O + H+ (R01724, EC 6.3.4.21). Catalysed by nicotinate phosphoribosyltransferase: pncB (CR152_19760).
* Nicotinate D-ribonucleoside <=> Nicotinate. Nicotinate D-ribonucleoside + Orthophosphate <=> Nicotinate + alpha-D-Ribose 1-phosphate + H+ (R02295, EC 2.4.2.1). Catalysed by purine-nucleoside phosphorylase: CR152_08335.
* dGDP <=> dGTP. dGTP + Pyruvate <=> dGDP + Phosphoenolpyruvate (R01858, EC 2.7.1.40). Catalysed by pyruvate kinase: pyk.
* 1,4-beta-D-Mannan <=> D-Mannose. 1,4-beta-D-Mannan + (n-1) H2O <=> n D-Mannose (R01332, EC 3.2.1.78). Catalysed by mannan endo-1,4-beta-mannosidase: CR152_23640.
* L-Alanine <=> Pyruvate. L-Alanine + NAD+ + H2O <=> Pyruvate + Ammonia + NADH + H+ (R00396, EC 1.4.1.1). Catalysed by alanine dehydrogenase: ald (CR152_01960).
* L-Alanine <=> D-Alanine (R00401, EC 5.1.1.1). Catalysed by alanine racemase: alr (CR152_28215).
* Formate <=> CO2. Formate + NAD+ <=> H+ + CO2 + NADH (R00519, EC 1.17.1.9). Catalysed by formate dehydrogenase major subunit: CR152_13350.
* Indole <=> L-Tryptophan. L-Serine + Indole <=> L-Tryptophan + H2O (R00674, EC 4.2.1.20). Catalysed by tryptophan synthase alpha chain: CR152_16325; tryptophan synthase beta chain: trpB.
* Pyridoxal phosphate <=> Pyridoxamine phosphate. Pyridoxamine phosphate + H2O + Oxygen <=> Pyridoxal phosphate + Ammonia + Hydrogen peroxide (R00277, EC 1.4.3.5). Catalysed by pyridoxamine 5'-phosphate oxidase: pdxH.
* O-Phospho-L-serine <=> L-Cysteine. O-Phospho-L-serine + Hydrogen sulfide <=> L-Cysteine + Orthophosphate (R07274, EC 2.5.1.47). Catalysed by cysteine synthase: cysK.
* Thymine <=> Thymidine. Thymidine + Orthophosphate <=> Thymine + 2-Deoxy-D-ribose 1-phosphate (R01570, EC 2.4.2.4). Catalysed by thymidine phosphorylase: deoA (CR152_08355).
* Thymidine <=> dTMP. ATP + Thymidine <=> ADP + dTMP (R01567, EC 2.7.1.21). Catalysed by thymidine kinase: CR152_25805.
* 7,8-Diaminononanoate <=> 8-Amino-7-(carboxyamino)nonanoate. 7,8-Diaminononanoate + CO2 <=> 8-Amino-7-(carboxyamino)nonanoate (R12933, EC 6.3.3.3). Catalysed by dethiobiotin synthetase: bioD.
* 3-Oxopimeloyl-CoA <=> Glutaryl-CoA. 3-Oxopimeloyl-CoA + CoA <=> Glutaryl-CoA + Acetyl-CoA (R05586, EC 2.3.1.16). Catalysed by acetyl-CoA acyltransferase: CR152_23855.
* Urea <=> HCO3-. Urea + 2 H2O <=> HCO3- + 2 Ammonia (R13420, EC 3.5.1.5). Catalysed by urease subunit alpha: ureC (CR152_22475); urease subunit beta: CR152_22470.
* HCO3- <=> CO2. HCO3- + H+ <=> CO2 + H2O (R10092, EC 4.2.1.1). Catalysed by carbonic anhydrase: CR152_12805.
* Starch <=> Dextrin. Starch <=> Dextrin + Maltose (R02112, EC 3.2.1.1). Catalysed by alpha-amylase: CR152_13785.
* Maltodextrin <=> Maltose. Maltodextrin + H2O <=> Maltose (R11262, EC 3.2.1.1). Catalysed by alpha-amylase: CR152_13785.
* Maltose <=> D-Glucose. Maltose + H2O <=> 2 D-Glucose (R00028, EC 3.2.1.20). Catalysed by alpha-glucosidase: CR152_13835, CR152_16125.
* 4a-Hydroxytetrahydrobiopterin <=> Dihydrobiopterin. 4a-Hydroxytetrahydrobiopterin <=> Dihydrobiopterin + H2O (R04734, EC 4.2.1.96). Catalysed by 4a-hydroxytetrahydrobiopterin dehydratase: CR152_30775.
* Naringenin <=> Naringenin 7-O-beta-D-glucoside. Naringenin 7-O-beta-D-glucoside + H2O <=> Naringenin + beta-D-Glucose (R13081, EC 3.2.1.21). Catalysed by beta-glucosidase: CR152_30900; beta-glucosidase: CR152_19965.
* (S)-4-Hydroxymandelonitrile <=> Dhurrin. Dhurrin + H2O <=> (S)-4-Hydroxymandelonitrile + beta-D-Glucose (R10035, EC 3.2.1.21). Catalysed by beta-glucosidase: CR152_30900; beta-glucosidase: CR152_19965.
* Reduced FMN <=> FMN. Reduced FMN + NADP+ <=> FMN + NADPH + H+ (R05706, EC 1.5.1.38). Catalysed by FMN reductase: ssuE.
* Reduced FMN <=> Dimethylbenzimidazole. Reduced FMN + Oxygen <=> Dimethylbenzimidazole + D-Erythrose 4-phosphate + H2O (R09083, EC 1.13.11.79). Catalysed by 5,6-dimethylbenzimidazole synthase: bluB (CR152_18195).
* S-(Hydroxymethyl)glutathione <=> S-Formylglutathione. S-(Hydroxymethyl)glutathione + NAD+ <=> S-Formylglutathione + NADH + H+ (R06983, EC 1.1.1.284). Catalysed by S-(hydroxymethyl)glutathione dehydrogenase / alcohol dehydrogenase: CR152_07450.
* S-Formylglutathione <=> Formate. S-Formylglutathione + H2O <=> Formate + Glutathione (R00527, EC 3.1.2.12). Catalysed by S-formylglutathione hydrolase: fghA (CR152_20360).
* Protodeoxyviolaceinic acid <=> Protoviolaceinic acid. Protodeoxyviolaceinic acid + NADH + H+ + Oxygen <=> Protoviolaceinic acid + NAD+ + H2O (R11158, EC 1.14.13.217). Catalysed by protodeoxyviolaceinate monooxygenase: CR152_21620.
* Protoviolaceinic acid <=> Violaceinic acid. Protoviolaceinic acid + Oxygen + NADH + H+ <=> Violaceinic acid + NAD+ + H2O (R11373, EC 1.14.13.224). Catalysed by violacein synthase: CR152_21625.
* 5-Oxoproline <=> L-Glutamate. ATP + 5-Oxoproline + 2 H2O <=> ADP + Orthophosphate + L-Glutamate (R00251, EC 3.5.2.9). Catalysed by 5-oxoprolinase (ATP-hydrolysing): CR152_24130.
* Propanoate <=> Propanoyl-CoA. ATP + Propanoate + CoA <=> AMP + Diphosphate + Propanoyl-CoA (R00925, EC 6.2.1.1). Catalysed by acetyl-CoA synthetase: acs.
* D-Tagatose 6-phosphate <=> D-Tagatose 1,6-bisphosphate. D-Tagatose 6-phosphate + ATP <=> D-Tagatose 1,6-bisphosphate + ADP (R03236, EC 2.7.1.11). Catalysed by ATP-dependent phosphofructokinase / diphosphate-dependent phosphofructokinase: CR152_10920.
* myo-Inositol 4-phosphate <=> myo-Inositol. myo-Inositol 4-phosphate + H2O <=> myo-Inositol + Orthophosphate (R01186, EC 3.1.3.25). Catalysed by myo-inositol-1(or 4)-monophosphatase: CR152_29375.
* 3,4-Dihydroxymandelaldehyde <=> 3,4-Dihydroxyphenylethyleneglycol. 3,4-Dihydroxyphenylethyleneglycol + NAD+ <=> 3,4-Dihydroxymandelaldehyde + NADH + H+ (R04880, EC 1.1.1.1). Catalysed by S-(hydroxymethyl)glutathione dehydrogenase / alcohol dehydrogenase: CR152_07450.
* L-Glutamate 5-semialdehyde <=> L-Glutamate. L-Glutamate 5-semialdehyde + NAD+ + H2O <=> L-Glutamate + NADH + H+ (R00245, EC 1.2.1.88). Catalysed by RHH-type transcriptional regulator, proline utilization regulon repressor / proline dehydrogenase / delta 1-pyrroline-5-carboxylate dehydrogenase: putA.
* UDP-L-arabinose <=> UDP-L-arabinofuranose (R09009, EC 5.4.99.9). Catalysed by UDP-galactopyranose mutase: CR152_09410, CR152_21820.
* Raffinose <=> Sucrose. Raffinose + H2O <=> D-Galactose + Sucrose (R01103, EC 3.2.1.22). Catalysed by alpha-galactosidase: CR152_10370.
* Melibiose <=> D-Glucose. Melibiose + H2O <=> D-Galactose + D-Glucose (R01101, EC 3.2.1.22). Catalysed by alpha-galactosidase: CR152_10370.
* D-Gal alpha 1->6D-Gal alpha 1->6D-Glucose <=> D-Galactose. D-Gal alpha 1->6D-Gal alpha 1->6D-Glucose + H2O <=> D-Galactose + Melibiose (R05549, EC 3.2.1.22). Catalysed by alpha-galactosidase: CR152_10370.
* Raffinose <=> Stachyose. Stachyose + H2O <=> Raffinose + D-Galactose (R03634, EC 3.2.1.22). Catalysed by alpha-galactosidase: CR152_10370.
* sn-Glycerol 3-phosphate <=> Glycerone phosphate. sn-Glycerol 3-phosphate + NAD+ <=> Glycerone phosphate + NADH + H+ (R00842, EC 1.1.1.94). Catalysed by glycerol-3-phosphate dehydrogenase (NAD(P)+): CR152_03295.
* sn-Glycerol 3-phosphate <=> Glycerone phosphate. sn-Glycerol 3-phosphate + NADP+ <=> Glycerone phosphate + NADPH + H+ (R00844, EC 1.1.1.94). Catalysed by glycerol-3-phosphate dehydrogenase (NAD(P)+): CR152_03295.
* sn-Glycerol 3-phosphate <=> Glycerol. ATP + Glycerol <=> ADP + sn-Glycerol 3-phosphate (R00847, EC 2.7.1.30). Catalysed by glycerol kinase: glpK (CR152_05010).
* Acylglycerone phosphate <=> O-Alkylglycerone phosphate. Acylglycerone phosphate + Long-chain alcohol <=> O-Alkylglycerone phosphate + Long-chain acid anion (R04311, EC 2.5.1.26). Catalysed by alkyldihydroxyacetonephosphate synthase: CR152_18180.
* 1,2-Diacyl-sn-glycerol <=> Phosphatidate. ATP + 1,2-Diacyl-sn-glycerol <=> ADP + Phosphatidate (R02240, EC 2.7.1.107). Catalysed by diacylglycerol kinase (ATP): CR152_14240.
* N-Acetyl-D-glucosamine 6-phosphate <=> D-Glucosamine 6-phosphate. N-Acetyl-D-glucosamine 6-phosphate + H2O <=> D-Glucosamine 6-phosphate + Acetate (R02059, EC 3.5.1.25). Catalysed by N-acetylglucosamine-6-phosphate deacetylase: nagA (CR152_09835).
* Lactosylceramide <=> Globotriaosylceramide. H2O + Globotriaosylceramide <=> D-Galactose + Lactosylceramide (R05961, EC 3.2.1.22). Catalysed by alpha-galactosidase: CR152_10370.
* Pectate <=> 4-(4-Deoxy-alpha-D-gluc-4-enuronosyl)-D-galacturonate. Pectate <=> 4-(4-Deoxy-alpha-D-gluc-4-enuronosyl)-D-galacturonate + Pectate (R02361, EC 4.2.2.2). Catalysed by pectate lyase: CR152_07975, CR152_19440, CR152_27380, CR152_28120, CR152_30575; pectate lyase: CR152_28115.
* Ethanolamine <=> Acetaldehyde. Ethanolamine <=> Acetaldehyde + Ammonia (R00749, EC 4.3.1.7). Catalysed by ethanolamine ammonia-lyase large subunit: CR152_20235.
* CDP-diacylglycerol <=> Phosphatidylglycerophosphate. CDP-diacylglycerol + sn-Glycerol 3-phosphate <=> CMP + Phosphatidylglycerophosphate (R01801, EC 2.7.8.5). Catalysed by CDP-diacylglycerol---glycerol-3-phosphate 3-phosphatidyltransferase: pgsA (CR152_18810).
* D-Glucose 6-phosphate <=> D-Glucose. ATP + D-Glucose <=> ADP + D-Glucose 6-phosphate (R00299, EC 2.7.1.2). Catalysed by glucokinase: CR152_07725, CR152_08865, CR152_13790, CR152_13840.
* Glutathione <=> Cys-Gly. Glutathione + H2O <=> Cys-Gly + L-Glutamate (R00494, EC 3.4.19.13). Catalysed by gamma-glutamyltranspeptidase / glutathione hydrolase: ggt (CR152_07870), ggt (CR152_31515).
* Cys-Gly <=> Glycine + L-Cysteine. Cys-Gly + H2O <=> L-Cysteine + Glycine (R00899, EC 3.4.11.2). Catalysed by aminopeptidase N: pepN (CR152_18605).
* Glutathione <=> (5-L-Glutamyl)-L-amino acid. Glutathione + L-Amino acid <=> Cys-Gly + (5-L-Glutamyl)-L-amino acid (R01262, EC 2.3.2.2). Catalysed by gamma-glutamyltranspeptidase / glutathione hydrolase: ggt.
* R-S-Glutathione <=> R-S-Cysteinylglycine. R-S-Glutathione + H2O <=> R-S-Cysteinylglycine + L-Glutamate (R03916, EC 2.3.2.2). Catalysed by gamma-glutamyltranspeptidase / glutathione hydrolase: ggt.
* R-S-Cysteinylglycine <=> S-Substituted L-cysteine. R-S-Cysteinylglycine + H2O <=> S-Substituted L-cysteine + Glycine (R04951, EC 3.4.11.2). Catalysed by aminopeptidase N: pepN.
* Glutathione <=> 5-Oxoproline + Cys-Gly. Glutathione <=> Cys-Gly + 5-Oxoproline (R11861, EC 4.3.2.7). Catalysed by glutathione-specific gamma-glutamylcyclotransferase: CR152_17355.
* Glutathione disulfide <=> Glutathione. Hydrogen peroxide + 2 Glutathione <=> Glutathione disulfide + 2 H2O (R00274, EC 1.11.1.9). Catalysed by glutathione peroxidase: CR152_07615.
* Glutathione disulfide <=> Glutathione. 2 Glutathione + ROOH <=> Glutathione disulfide + H2O + ROH (R12578, EC 1.11.1.27). Catalysed by glutaredoxin/glutathione-dependent peroxiredoxin: CR152_08060.
* Peptide <=> L-Proline. Peptide + H2O <=> L-Proline + Peptide (R00135, EC 3.4.11.5). Catalysed by proline iminopeptidase: pip (CR152_02575).
* L-Asparagine <=> L-Aspartate. L-Asparagine + H2O <=> L-Aspartate + Ammonia (R00485, EC 3.5.1.1). Catalysed by L-asparaginase: CR152_00585; L-asparaginase / beta-aspartyl-peptidase: CR152_26910.
* L-Asparagine <=> L-Aspartate. ATP + L-Aspartate + L-Glutamine + H2O <=> AMP + Diphosphate + L-Asparagine + L-Glutamate (R00578, EC 6.3.5.4). Catalysed by asparagine synthase (glutamine-hydrolysing): CR152_02890.
* ITP <=> IMP. ITP + H2O <=> IMP + Diphosphate (R00720, EC 3.6.1.66). Catalysed by XTP/dITP diphosphohydrolase: rdgB.
* Ethanol <=> Acetaldehyde. Ethanol + NAD+ <=> Acetaldehyde + NADH + H+ (R00754, EC 1.1.1.1). Catalysed by S-(hydroxymethyl)glutathione dehydrogenase / alcohol dehydrogenase: CR152_07450.
* D-Xylonate <=> 2-Dehydro-3-deoxy-D-xylonate. D-Xylonate <=> 2-Dehydro-3-deoxy-D-xylonate + H2O (R02429, EC 4.2.1.82). Catalysed by xylonate dehydratase: CR152_19475.
* Cob(I)alamin <=> Cobamide coenzyme. ATP + Cob(I)alamin <=> Triphosphate + Cobamide coenzyme (R01492, EC 2.5.1.17). Catalysed by cob(I)alamin adenosyltransferase: cobO.
* Pyridoxal <=> Pyridoxamine. Pyridoxamine + H2O + Oxygen <=> Pyridoxal + Ammonia + Hydrogen peroxide (R01710, EC 1.4.3.5). Catalysed by pyridoxamine 5'-phosphate oxidase: pdxH.
* Pyridoxal <=> Pyridoxine. Pyridoxine + Oxygen <=> Pyridoxal + Hydrogen peroxide (R01711, EC 1.4.3.5). Catalysed by pyridoxamine 5'-phosphate oxidase: pdxH.
* (R)-S-Lactoylglutathione <=> (R)-Lactate. (R)-S-Lactoylglutathione + H2O <=> Glutathione + (R)-Lactate (R01736, EC 3.1.2.6). Catalysed by hydroxyacylglutathione hydrolase: gloB (CR152_24770).
* O-Acetyl-L-homoserine <=> L-Homoserine. Acetyl-CoA + L-Homoserine <=> CoA + O-Acetyl-L-homoserine (R01776, EC 2.3.1.31). Catalysed by homoserine O-acetyltransferase/O-succinyltransferase: CR152_06740.
* Nicotinamide-beta-riboside <=> Nicotinamide. Nicotinamide-beta-riboside + Orthophosphate <=> Nicotinamide + alpha-D-Ribose 1-phosphate (R02294, EC 2.4.2.1). Catalysed by purine-nucleoside phosphorylase: CR152_08335.
* Nicotinamide D-ribonucleotide <=> NAD+. ATP + Nicotinamide D-ribonucleotide <=> Diphosphate + NAD+ (R00137, EC 2.7.7.18). Catalysed by nicotinate-nucleotide adenylyltransferase: CR152_13415.
* Deoxycytidine <=> Deoxyuridine. Deoxycytidine + H2O <=> Deoxyuridine + Ammonia (R02485, EC 3.5.4.5). Catalysed by cytidine deaminase: CR152_08360.
* Deoxyuridine <=> dUMP. ATP + Deoxyuridine <=> ADP + dUMP (R02099, EC 2.7.1.21). Catalysed by thymidine kinase: CR152_25805.
* Deoxyuridine <=> Uracil. Deoxyuridine + Orthophosphate <=> Uracil + 2-Deoxy-D-ribose 1-phosphate (R02484, EC 2.4.2.4, 2.4.2.1). Catalysed by thymidine phosphorylase: deoA; purine-nucleoside phosphorylase: CR152_08335.
* (R)-Lactaldehyde <=> Methylglyoxal. (R)-Lactaldehyde + NAD+ <=> Methylglyoxal + NADH + H+ (R02527, EC 1.1.1.79). Catalysed by glyoxylate/hydroxypyruvate reductase: CR152_01335.
* (R)-S-Lactoylglutathione <=> Methylglyoxal. (R)-S-Lactoylglutathione <=> Glutathione + Methylglyoxal (R02530, EC 4.4.1.5). Catalysed by lactoylglutathione lyase: gloA (CR152_10700).
* 2-Deoxy-D-ribose 5-phosphate <=> D-Glyceraldehyde 3-phosphate. 2-Deoxy-D-ribose 5-phosphate <=> D-Glyceraldehyde 3-phosphate + Acetaldehyde (R01066, EC 4.1.2.4). Catalysed by deoxyribose-phosphate aldolase: deoC (CR152_08345).
* 3-Oxoacyl-[acyl-carrier protein] <=> (3R)-3-Hydroxyacyl-[acyl-carrier protein]. (3R)-3-Hydroxyacyl-[acyl-carrier protein] + NADP+ <=> 3-Oxoacyl-[acyl-carrier protein] + NADPH + H+ (R02767, EC 1.1.1.100). Catalysed by 3-oxoacyl-[acyl-carrier protein] reductase: fabG, CR152_20665, CR152_21495.
* (3R)-3-Hydroxyacyl-[acyl-carrier protein] <=> trans-2,3-Dehydroacyl-[acyl-carrier protein]. (3R)-3-Hydroxyacyl-[acyl-carrier protein] <=> trans-2,3-Dehydroacyl-[acyl-carrier protein] + H2O (R10208, EC 4.2.1.59). Catalysed by 3-hydroxyacyl-[acyl-carrier-protein] dehydratase: fabZ.
* UDP-N-acetylmuramoyl-L-alanine <=> UDP-N-acetylmuramoyl-L-alanyl-D-glutamate. ATP + UDP-N-acetylmuramoyl-L-alanine + D-Glutamate <=> ADP + Orthophosphate + UDP-N-acetylmuramoyl-L-alanyl-D-glutamate (R02783, EC 6.3.2.9). Catalysed by UDP-N-acetylmuramoylalanine--D-glutamate ligase: CR152_08020.
* UDPMurNAc(oyl-L-Ala-D-gamma-Glu-L-Lys-D-Ala-D-Ala) <=> MurAc(oyl-L-Ala-D-gamma-Glu-L-Lys-D-Ala-D-Ala)-diphospho-undecaprenol. UDPMurNAc(oyl-L-Ala-D-gamma-Glu-L-Lys-D-Ala-D-Ala) + di-trans,poly-cis-Undecaprenyl phosphate <=> UMP + MurAc(oyl-L-Ala-D-gamma-Glu-L-Lys-D-Ala-D-Ala)-diphospho-undecaprenol (R05629, EC 2.7.8.13). Catalysed by phospho-N-acetylmuramoyl-pentapeptide-transferase: CR152_08015.
* MurAc(oyl-L-Ala-D-gamma-Glu-L-Lys-D-Ala-D-Ala)-diphospho-undecaprenol <=> Undecaprenyl-diphospho-N-acetylmuramoyl-(N-acetylglucosamine)-L-alanyl-gamma-D-glutamyl-L-lysyl-D-alanyl-D-alanine. MurAc(oyl-L-Ala-D-gamma-Glu-L-Lys-D-Ala-D-Ala)-diphospho-undecaprenol + UDP-N-acetyl-alpha-D-glucosamine <=> Undecaprenyl-diphospho-N-acetylmuramoyl-(N-acetylglucosamine)-L-alanyl-gamma-D-glutamyl-L-lysyl-D-alanyl-D-alanine + UDP (R05662, EC 2.4.1.227). Catalysed by UDP-N-acetylglucosamine--N-acetylmuramyl-(pentapeptide) pyrophosphoryl-undecaprenol N-acetylglucosamine transferase: murG.
* XTP <=> Xanthosine 5'-phosphate. XTP + H2O <=> Xanthosine 5'-phosphate + Diphosphate (R02720, EC 3.6.1.66). Catalysed by XTP/dITP diphosphohydrolase: rdgB.
* UDP-N-acetylmuramoyl-L-alanine <=> UDP-N-acetylmuramate. ATP + UDP-N-acetylmuramate + L-Alanine <=> ADP + Orthophosphate + UDP-N-acetylmuramoyl-L-alanine (R03193, EC 6.3.2.8). Catalysed by UDP-N-acetylmuramate--alanine ligase: CR152_08035.
* 2-Carboxy-2,5-dihydro-5-oxofuran-2-acetate <=> 2-Oxo-2,3-dihydrofuran-5-acetate. 2-Carboxy-2,5-dihydro-5-oxofuran-2-acetate <=> 2-Oxo-2,3-dihydrofuran-5-acetate + CO2 (R03470, EC 4.1.1.44). Catalysed by 4-carboxymuconolactone decarboxylase: CR152_03225, CR152_11915, CR152_28685.
* Carbamate <=> Carbamoyl phosphate. ATP + Carbamate <=> ADP + Carbamoyl phosphate (R01395, EC 6.3.5.5). Catalysed by carbamoyl-phosphate synthase large subunit: carB.
* Glutaminyl-tRNA <=> L-Glutamine. ATP + L-Glutamine + tRNA(Gln) <=> AMP + Diphosphate + Glutaminyl-tRNA (R03652, EC 6.1.1.18). Catalysed by glutaminyl-tRNA synthetase: CR152_09540.
* alpha-D-Galactosyl-(1->4)-beta-D-galactosyl-(1->4)-beta-D-glucosyl-(1<->1)-ceramide <=> Lactosylceramide. alpha-D-Galactosyl-(1->4)-beta-D-galactosyl-(1->4)-beta-D-glucosyl-(1<->1)-ceramide + H2O <=> D-Galactose + Lactosylceramide (R03618, EC 3.2.1.22). Catalysed by alpha-galactosidase: CR152_10370.
* O-1-Alk-1-enyl-2-acyl-sn-glycero-3-phosphoethanolamine <=> 1-Alkenyl-2-acylglycerol. O-1-Alk-1-enyl-2-acyl-sn-glycero-3-phosphoethanolamine + H2O <=> 1-Alkenyl-2-acylglycerol + Ethanolamine phosphate (R07381, EC 3.1.4.3). Catalysed by phospholipase C: CR152_05870, CR152_23700, CR152_26730.
* Se-Methyl-L-selenocysteine <=> Methaneselenol. Se-Methyl-L-selenocysteine + H2O <=> Pyruvate + Ammonia + Methaneselenol (R09366, EC 4.4.1.1). Catalysed by cystathionine gamma-lyase: CR152_31120.
* L-Selenomethionine <=> Methaneselenol. L-Selenomethionine + H2O <=> Methaneselenol + Ammonia + 2-Oxobutanoate (R04770, EC 4.4.1.1). Catalysed by cystathionine gamma-lyase: CR152_31120.
* trans-3-Chloroallyl aldehyde <=> trans-3-Chloro-2-propene-1-ol. trans-3-Chloro-2-propene-1-ol + NAD+ <=> trans-3-Chloroallyl aldehyde + NADH + H+ (R05233, EC 1.1.1.1). Catalysed by S-(hydroxymethyl)glutathione dehydrogenase / alcohol dehydrogenase: CR152_07450.
* cis-3-Chloroallyl aldehyde <=> cis-3-Chloro-2-propene-1-ol. cis-3-Chloro-2-propene-1-ol + NAD+ <=> cis-3-Chloroallyl aldehyde + NADH + H+ (R05234, EC 1.1.1.1). Catalysed by S-(hydroxymethyl)glutathione dehydrogenase / alcohol dehydrogenase: CR152_07450.
* cis-2-Chloro-4-carboxymethylenebut-2-en-1,4-olide <=> 2-Chloromaleylacetate. cis-2-Chloro-4-carboxymethylenebut-2-en-1,4-olide + H2O <=> 2-Chloromaleylacetate (R05511, EC 3.1.1.45). Catalysed by carboxymethylenebutenolidase: CR152_21110.
* D-Galactarate <=> 5-Dehydro-4-deoxy-D-glucarate. D-Galactarate <=> 5-Dehydro-4-deoxy-D-glucarate + H2O (R05608, EC 4.2.1.42). Catalysed by galactarate dehydratase: garD (CR152_09590).
* 4-Fluoromuconolactone <=> 2-Maleylacetate. 4-Fluoromuconolactone + H2O <=> 2-Maleylacetate + Hydrofluoric acid (R08121, EC 3.1.1.45). Catalysed by carboxymethylenebutenolidase: CR152_21110.
* Linamarin <=> Acetone cyanohydrin. Linamarin + H2O <=> Acetone cyanohydrin + beta-D-Glucose (R10040, EC 3.2.1.21). Catalysed by beta-glucosidase: CR152_30900; beta-glucosidase: CR152_19965.
* (S)-2-Aminobutanoate <=> gamma-L-Glutamyl-L-2-aminobutyrate. ATP + L-Glutamate + (S)-2-Aminobutanoate <=> ADP + Orthophosphate + gamma-L-Glutamyl-L-2-aminobutyrate (R10993, EC 6.3.2.2). Catalysed by glutamate---cysteine ligase: CR152_02465.
* gamma-L-Glutamyl-L-2-aminobutyrate <=> Ophthalmate. ATP + gamma-L-Glutamyl-L-2-aminobutyrate + Glycine <=> ADP + Orthophosphate + Ophthalmate (R10994, EC 6.3.2.3). Catalysed by glutathione synthase: CR152_06720.
* Daidzin <=> Daidzein. Daidzin + H2O <=> Daidzein + beta-D-Glucose (R13051, EC 3.2.1.21). Catalysed by beta-glucosidase: CR152_30900; beta-glucosidase: CR152_19965.
* Acyl-[acyl-carrier protein] + Malonyl-[acyl-carrier protein] <=> 3-Oxoacyl-[acyl-carrier protein] + CO2 + Acyl-carrier protein (R02768, EC 2.3.1.179, 2.3.1.41). Catalysed by 3-oxoacyl-[acyl-carrier-protein] synthase I: CR152_16850, CR152_20655; 3-oxoacyl-[acyl-carrier-protein] synthase II: fabF, CR152_20670.

Other genes on the map
* ccoN (CR152_26490): cytochrome c oxidase cbb3-type subunit I [K00404; EC 7.1.1.9]
* ccoO (CR152_26485): cytochrome c oxidase cbb3-type subunit II [K00405]
* ccoP (CR152_26475): cytochrome c oxidase cbb3-type subunit III [K00406]
* CR152_26480: CcoQ/FixQ family Cbb3-type cytochrome c oxidase assembly chaperone [K00407]
* petA (CR152_03270): ubiquinol-cytochrome c reductase iron-sulfur subunit [K00411; EC 7.1.1.8]
* CR152_03265: cytochrome b [K00412]
* atpD (CR152_02120): F-type H+/Na+-transporting ATPase subunit beta [K02112; EC 7.1.2.2, 7.2.2.1]
* ctaD (CR152_07780): cytochrome c oxidase subunit I [K02274; EC 7.1.1.9]
* ctaD (CR152_24500): cytochrome c oxidase subunit I [K02274; EC 7.1.1.9]
* waaC (CR152_12615): lipopolysaccharide heptosyltransferase I [K02841; EC 2.4.99.23]
* waaF (CR152_13340): lipopolysaccharide heptosyltransferase II [K02843; EC 2.4.99.24]
* CR152_08000: cell division protein [K03587; EC 3.4.16.4]
* mtgA (CR152_12475): peptidoglycan glycosyltransferase [K03814; EC 2.4.99.28]
* CR152_20220: penicillin-binding protein [K05366; EC 2.4.99.28, 3.4.16.4]
* pbpC (CR152_30670): penicillin-binding protein 1C [K05367; EC 2.4.99.28]
* mrdA (CR152_06810): penicillin-binding protein 2 [K05515; EC 3.4.16.4]
* dacB (CR152_01215): serine-type D-Ala-D-Ala carboxypeptidase/endopeptidase (penicillin-binding protein 4) [K07259; EC 3.4.16.4, 3.4.21.-]
* CR152_08760: histidine kinase [K08738]
* CR152_27355: cache type 2 domain-containing protein [K08738]
* ctaD (CR152_11880): cytochrome c oxidase subunit I+III [K15408; EC 7.1.1.9]

Modules complete in this genome
* Valine/isoleucine biosynthesis, pyruvate => valine / 2-oxobutanoate => isoleucine (M00019)
* Cysteine biosynthesis, serine => cysteine (M00021)
* Shikimate pathway, phosphoenolpyruvate + erythrose-4P => chorismate (M00022)
* Tryptophan biosynthesis, chorismate => tryptophan (M00023)
* Phenylalanine biosynthesis, chorismate => phenylpyruvate => phenylalanine (M00024)
* Tyrosine biosynthesis, chorismate => HPP => tyrosine (M00025)
* Histidine biosynthesis, PRPP => histidine (M00026)
* Pyrimidine degradation, uracil => beta-alanine, thymine => 3-aminoisobutanoate (M00046)
* Cytochrome c oxidase, cbb3-type (M00156)
* beta-Oxidation, acyl-CoA synthesis (M00086)
* CMP-KDO biosynthesis, ribulose-5P => CMP-KDO (M00063)
* Histidine degradation, histidine => N-formiminoglutamate => glutamate (M00045)
* NADH:quinone oxidoreductase, prokaryotes (M00144)
* Succinate dehydrogenase, prokaryotes (M00149)
* Citrate cycle, first carbon oxidation, oxaloacetate => 2-oxoglutarate (M00010)
* Citrate cycle, second carbon oxidation, 2-oxoglutarate => oxaloacetate (M00011)
* Glyoxylate cycle (M00012)
* Glycolysis, core module involving three-carbon compounds (M00002)
* Gluconeogenesis, oxaloacetate => fructose-6P (M00003)
* Glycolysis (Embden-Meyerhof pathway), glucose => pyruvate (M00001)
* Glutathione biosynthesis, glutamate => glutathione (M00118)
* Pentose phosphate pathway, non-oxidative phase, fructose-6P => ribose-5P (M00007)
* Coenzyme A biosynthesis, pantothenate => CoA (M00120)
* Heme biosynthesis, plants and bacteria, glutamate => heme (M00121)
* Cobalamin biosynthesis, cobyrinate a,c-diamide => cobalamin (M00122)
* Biotin biosynthesis, pimeloyl-ACP/CoA => biotin (M00123)
* Assimilatory sulfate reduction, sulfate => H2S (M00176)
* Cytochrome bc1 complex respiratory unit (M00151)
* Cytochrome c oxidase, prokaryotes (M00155)
* UDP-Glc biosynthesis, Glc => UDP-Glc (M00549)
* Galactonate degradation, De Ley-Doudoroff pathway, galactonate => glycerate-3P (M00552)
* Glycine cleavage system (M00621)
* Galactose degradation, Leloir pathway, galactose => alpha-D-glucose-1P (M00632)
* UDP-Gal biosynthesis, Gal => UDP-Gal (M00554)
* Dissimilatory nitrate reduction, nitrate => ammonia (M00530)
* Isoleucine biosynthesis, threonine => 2-oxobutanoate => isoleucine (M00570)
* F-type ATPase, prokaryotes and chloroplasts (M00157)
* Leucine biosynthesis, 2-oxoisovalerate => 2-oxoisocaproate (M00432)
* Fatty acid biosynthesis, initiation (M00082)
* Pyruvate oxidation, pyruvate => acetyl-CoA (M00307)
* Phosphatidylethanolamine (PE) biosynthesis, PA => PS => PE (M00093)
* dTDP-L-Rha biosynthesis, Glc-1P => dTDP-L-Rha (M00793)
* Lipoic acid biosynthesis, plants and bacteria, octanoyl-ACP => dihydrolipoyl-E2/H (M00881)
* Violacein biosynthesis, tryptophan => violacein (M00808)
* Pyrimidine deoxyribonucleotide biosynthesis, UDP => dTTP (M00938)
* Proline degradation, proline => glutamate (M00970)
* UDP-GlcNAc biosynthesis, prokaryotes, Fru-6P => UDP-GlcNAc (M00909)
* UDP-MurNAc biosynthesis, Fru-6P => UDP-MurNAc (M00995)
* PreQ1 biosynthesis, GTP => 7-Aminomethyl-7-deazaguanine (M00988)
* UDP-Galf biosynthesis, UDP-Glc => UDP-Galf (M01004)
* Methylcitrate cycle (M00982)
* GDP-Man biosynthesis, Fru-6P => GDP-Man (M01000)
* GDP-6-deoxy-Tal biosynthesis, GDP-Man => GDP-6-deoxy-Tal (M01019)

Related pathways
* Glycolysis / Gluconeogenesis; Citrate cycle (TCA cycle); Pentose phosphate pathway; Pentose and glucuronate interconversions; Fructose and mannose metabolism; Galactose metabolism; Ascorbate and aldarate metabolism; Fatty acid biosynthesis; Fatty acid degradation; Mycolic acid biosynthesis; Ubiquinone and other terpenoid-quinone biosynthesis; Oxidative phosphorylation; Arginine biosynthesis; Purine metabolism; Pyrimidine metabolism; Alanine, aspartate and glutamate metabolism; Glycine, serine and threonine metabolism; Monobactam biosynthesis; Cysteine and methionine metabolism; Valine, leucine and isoleucine degradation; Valine, leucine and isoleucine biosynthesis; Lysine biosynthesis; Lysine degradation; Penicillin and cephalosporin biosynthesis; Arginine and proline metabolism; Histidine metabolism; Tyrosine metabolism; Phenylalanine metabolism; Chlorocyclohexane and chlorobenzene degradation; Benzoate degradation; Fluorobenzoate degradation; Tryptophan metabolism; Phenylalanine, tyrosine and tryptophan biosynthesis; Novobiocin biosynthesis; Staurosporine biosynthesis; beta-Alanine metabolism; Taurine and hypotaurine metabolism; Selenocompound metabolism; Cyanoamino acid metabolism; D-Amino acid metabolism; Glutathione metabolism; Starch and sucrose metabolism; Amino sugar and nucleotide sugar metabolism; Streptomycin biosynthesis; Polyketide sugar unit biosynthesis; Acarbose and validamycin biosynthesis; Lipopolysaccharide biosynthesis; O-Antigen nucleotide sugar biosynthesis; Exopolysaccharide biosynthesis; Peptidoglycan biosynthesis; Teichoic acid biosynthesis; Glycerolipid metabolism; Inositol phosphate metabolism; Glycerophospholipid metabolism; Ether lipid metabolism; Arachidonic acid metabolism; alpha-Linolenic acid metabolism; Sphingolipid metabolism; Pyruvate metabolism; Toluene degradation; Chloroalkane and chloroalkene degradation; Naphthalene degradation; Aminobenzoate degradation; Glyoxylate and dicarboxylate metabolism; Nitrotoluene degradation; Propanoate metabolism; Styrene degradation; Butanoate metabolism; C5-Branched dibasic acid metabolism; One carbon pool by folate; Methane metabolism; Carbon fixation by Calvin cycle; Other carbon fixation pathways; Thiamine metabolism; Riboflavin metabolism; Vitamin B6 metabolism; Nicotinate and nicotinamide metabolism; Pantothenate and CoA biosynthesis; Biotin metabolism; Lipoic acid metabolism; Folate biosynthesis; Porphyrin metabolism; Terpenoid backbone biosynthesis; Carotenoid biosynthesis; Pinene, camphor and geraniol degradation; Nitrogen metabolism; Sulfur metabolism; Degradation of flavonoids; Biosynthesis of various plant secondary metabolites; Biosynthesis of unsaturated fatty acids; Biosynthesis of siderophore group nonribosomal peptides; Biosynthesis of vancomycin group antibiotics
